One subsystem of filtered-Reactions.tbl (DriesClose/Validation-PaRMMoSaHN), a genome-scale metabolic model of an organism or community that the file does not name: 4 reactions and 1 gene.

- S-Adenosyl-L-methionine + 2-Hexaprenyl-6-methoxy-1,4-benzoquinone → H+ + S-Adenosyl-homocysteine + 2-Hexaprenyl-3-methyl-6-methoxy-1,4-benzoquinone in the cytosol. rxn03391 (EC 2.1.1.201), encoded by EABAIN_09005.
- S-Adenosyl-L-methionine + 2-Octaprenyl-6-methoxy-1,4-benzoquinone → H+ + S-Adenosyl-homocysteine + 2-Octaprenyl-3-methyl-6-methoxy-1,4-benzoquinone in the cytosol. rxn03397_c0 (EC 2.1.1.201), encoded by EABAIN_09005.
- S-Adenosyl-L-methionine + 2-Octaprenyl-6-methoxy-1,4-benzoquinol → H+ + S-Adenosyl-homocysteine + 2-Octaprenyl3-methyl-6-methoxy- 1,4-benzoquinol in the cytosol. 2-Octaprenyl-6-methoxy-benzoquinol methylase (EC 2.1.1.201), encoded by EABAIN_09005.
- S-Adenosyl-L-methionine + 2-Polyprenyl-6-methoxy-1,4-benzoquinone → H+ + S-Adenosyl-homocysteine + 2-Polyprenyl-3-methyl-6-methoxy-1,4-benzoquinone in the cytosol. R08774 (EC 2.1.1.201), encoded by EABAIN_09005.

Subsystem: ubiquinol-9 biosynthesis (eukaryotic)